Glycerophospholipid metabolism in Oceanobacillus massiliensis str N diop Ndiop
Subsystem of EMBL GEMs Oceanobacillus massiliensis str N diop Ndiop, a genome-scale metabolic model of Oceanobacillus massiliensis str N diop Ndiop. It holds 80 reactions and 12 genes.
The model file names no subsystems; reactions are grouped by the subsystem or pathway that their identifiers have in BiGG, VMH, KEGG or MetaCyc, so a group may be only a fragment of its pathway.

- Dodecanoyl-ACP (n-C12:0ACP) + H+ + Phosphate → Acyl carrier protein + Dodecanoly-phosphate (n-C12:0) in the cytosol. Acyl-(acyl carrier protein):phosphate acyltransferase (C12:0), encoded by WP_010649381.1.
- Dodecanoly-phosphate (n-C12:0) + Glycerol 3-phosphate → 1-dodecanoyl-sn-glycerol 3-phosphate + H+ + Phosphate in the cytosol. Acyl-phosphate:glycerol-3-phosphate acyltransferase (C12:0), encoded by WP_010649108.1 or WP_010651812.1.
- 1-dodecanoyl-sn-glycerol 3-phosphate + Dodecanoyl-ACP (n-C12:0ACP) → Acyl carrier protein + 1,2-didodecanoyl-sn-glycerol 3-phosphate in the cytosol. 1-tetradecanoyl-sn-glycerol 3-phosphate O-acyltransferase (n-C12:0) (EC 2.3.1.51), no gene assigned.
- CTP + H+ + 1,2-didodecanoyl-sn-glycerol 3-phosphate → CDP-1,2-didodecanoylglycerol + Diphosphate in the cytosol. CDP-diacylglycerol synthetase (n-C12:0) (EC 2.7.7.41), encoded by WP_010651144.1.
- CDP-1,2-didodecanoylglycerol + L-Serine → CMP + H+ + Phosphatidylserine (didodecanoyl, n-C12:0) in the cytosol. Phosphatidylserine syntase (n-C12:0) (EC 2.7.8.8), no gene assigned.
- H+ + Phosphatidylserine (didodecanoyl, n-C12:0) → CO2 + Phosphatidylethanolamine (didodecanoyl, n-C12:0) in the cytosol. Phosphatidylserine decarboxylase (n-C12:0) (EC 4.1.1.65), no gene assigned.
- H+ + Myristoyl-ACP (n-C14:0ACP) + Phosphate → Acyl carrier protein + Tetradecanoyl-phosphate (n-C14:0) in the cytosol. Acyl-(acyl carrier protein):phosphate acyltransferase (C14:0), encoded by WP_010649381.1.
- Glycerol 3-phosphate + Tetradecanoyl-phosphate (n-C14:0) → 1-tetradecanoyl-sn-glycerol 3-phosphate + H+ + Phosphate in the cytosol. Acyl-phosphate:glycerol-3-phosphate acyltransferase (C14:0), encoded by WP_010649108.1 or WP_010651812.1.
- 1-tetradecanoyl-sn-glycerol 3-phosphate + Myristoyl-ACP (n-C14:0ACP) → Acyl carrier protein + 1,2-ditetradecanoyl-sn-glycerol 3-phosphate in the cytosol. 1-tetradecanoyl-sn-glycerol 3-phosphate O-acyltransferase (n-C14:0) (EC 2.3.1.51), no gene assigned.
- CTP + H+ + 1,2-ditetradecanoyl-sn-glycerol 3-phosphate → CDP-1,2-ditetradecanoylglycerol + Diphosphate in the cytosol. CDP-diacylglycerol synthetase (n-C14:0) (EC 2.7.7.41), encoded by WP_010651144.1.
- CDP-1,2-ditetradecanoylglycerol + Glycerol 3-phosphate → CMP + H+ + Phosphatidylglycerophosphate (ditetradecanoyl, n-C14:0) in the cytosol. Phosphatidylglycerol synthase (n-C14:0), no gene assigned.
- H2O + 1,2-ditetradecanoyl-sn-glycerol 3-phosphate → 1,2-Diacyl-sn-glycerol (ditetradecanoyl, n-C14:0) + Phosphate in the cytosol. Phosphatidate phosphatase (n-C14:0), no gene assigned.
- 1,2-Diacyl-sn-glycerol (ditetradecanoyl, n-C14:0) + ATP → ADP + H+ + 1,2-ditetradecanoyl-sn-glycerol 3-phosphate in the cytosol. Diacylglycerol kinase (n-C14:0), encoded by WP_010650922.1.
- H+ + Phosphate + Cis-tetradec-7-enoyl-[acyl-carrier protein] (n-C14:1) → Acyl carrier protein + Tetradecanoyl-phosphate (n-C14:1) in the cytosol. Acyl-(acyl carrier protein):phosphate acyltransferase (C14:1), encoded by WP_010649381.1.
- Glycerol 3-phosphate + Tetradecanoyl-phosphate (n-C14:1) → 1-tetradec-7-enoyl-sn-glycerol 3-phosphate + H+ + Phosphate in the cytosol. Acyl-phosphate:glycerol-3-phosphate acyltransferase (C14:1), encoded by WP_010649108.1 or WP_010651812.1.
- 1-tetradec-7-enoyl-sn-glycerol 3-phosphate + Cis-tetradec-7-enoyl-[acyl-carrier protein] (n-C14:1) → Acyl carrier protein + 1,2-ditetradec-7-enoyl-sn-glycerol 3-phosphate in the cytosol. 1-tetradec-7-enoyl-sn-glycerol 3-phosphate O-acyltransferase (n-C14:1) (EC 2.3.1.51), no gene assigned.
- CTP + H+ + 1,2-ditetradec-7-enoyl-sn-glycerol 3-phosphate → CDP-1,2-ditetradec-7-enoylglycerol + Diphosphate in the cytosol. CDP-diacylglycerol synthetase (n-C14:1) (EC 2.7.7.41), no gene assigned.
- CDP-1,2-ditetradec-7-enoylglycerol + Glycerol 3-phosphate → CMP + H+ + Phosphatidylglycerophosphate (ditetradec-7-enoyl, n-C14:1) in the cytosol. Phosphatidylglycerol synthase (n-C14:1), no gene assigned.
- H+ + Palmitoyl-ACP (n-C16:0ACP) + Phosphate → Acyl carrier protein + Hexadecanoyl-phosphate (n-C16:0) in the cytosol. Acyl-(acyl carrier protein):phosphate acyltransferase (C16:0), encoded by WP_010649381.1.
- Glycerol 3-phosphate + Hexadecanoyl-phosphate (n-C16:0) → 1-hexadecanoyl-sn-glycerol 3-phosphate + H+ + Phosphate in the cytosol. Acyl-phosphate:glycerol-3-phosphate acyltransferase (C16:0), encoded by WP_010649108.1 or WP_010651812.1.
- 1-hexadecanoyl-sn-glycerol 3-phosphate + Palmitoyl-ACP (n-C16:0ACP) → Acyl carrier protein + 1,2-dihexadecanoyl-sn-glycerol 3-phosphate in the cytosol. 1-hexadecanoyl-sn-glycerol 3-phosphate O-acyltransferase (n-C16:0) (EC 2.3.1.51), encoded by WP_010650699.1.
- H+ + Cis-hexadec-9-enoyl-[acyl-carrier protein] (n-C16:1) + Phosphate → Acyl carrier protein + Hexadecanoyl-phosphate (n-C16:1) in the cytosol. Acyl-(acyl carrier protein):phosphate acyltransferase (C16:1), encoded by WP_010649381.1.
- Glycerol 3-phosphate + Hexadecanoyl-phosphate (n-C16:1) → 1-hexadec-9-enoyl-sn-glycerol 3-phosphate + H+ + Phosphate in the cytosol. Acyl-phosphate:glycerol-3-phosphate acyltransferase (C16:1), encoded by WP_010649108.1 or WP_010651812.1.
- 1-hexadec-9-enoyl-sn-glycerol 3-phosphate + Cis-hexadec-9-enoyl-[acyl-carrier protein] (n-C16:1) → Acyl carrier protein + 1,2-dihexadec-9-enoyl-sn-glycerol 3-phosphate in the cytosol. 1-hexadec-7-enoyl-sn-glycerol 3-phosphate O-acyltransferase (n-C16:1) (EC 2.3.1.51), encoded by WP_010650699.1.
- H+ + Octadecanoyl-ACP (n-C18:0ACP) + Phosphate → Acyl carrier protein + Octadecanoyl-phosphate (n-C18:0) in the cytosol. Acyl-(acyl carrier protein):phosphate acyltransferase (C18:0), encoded by WP_010649381.1.
- Glycerol 3-phosphate + Octadecanoyl-phosphate (n-C18:0) → 1-octadecanoyl-sn-glycerol 3-phosphate + H+ + Phosphate in the cytosol. Acyl-phosphate:glycerol-3-phosphate acyltransferase (C18:0), encoded by WP_010649108.1 or WP_010651812.1.
- 1-octadecanoyl-sn-glycerol 3-phosphate + Octadecanoyl-ACP (n-C18:0ACP) → Acyl carrier protein + 1,2-dioctadecanoyl-sn-glycerol 3-phosphate in the cytosol. 1-octadecanoyl-sn-glycerol 3-phosphate O-acyltransferase (n-C18:0) (EC 2.3.1.51), encoded by WP_010650699.1.
- H+ + Cis-octadec-11-enoyl-[acyl-carrier protein] (n-C18:1) + Phosphate → Acyl carrier protein + Octadecanoyl-phosphate (n-C18:1) in the cytosol. Acyl-(acyl carrier protein):phosphate acyltransferase (C18:1), encoded by WP_010649381.1.
- Glycerol 3-phosphate + Octadecanoyl-phosphate (n-C18:1) → 1-octadec-11-enoyl-sn-glycerol 3-phosphate + H+ + Phosphate in the cytosol. Acyl-phosphate:glycerol-3-phosphate acyltransferase (C18:1), encoded by WP_010649108.1 or WP_010651812.1.
- 1-octadec-11-enoyl-sn-glycerol 3-phosphate + Cis-octadec-11-enoyl-[acyl-carrier protein] (n-C18:1) → Acyl carrier protein + 1,2-dioctadec-11-enoyl-sn-glycerol 3-phosphate in the cytosol. 1-octadec-7-enoyl-sn-glycerol 3-phosphate O-acyltransferase (n-C18:1) (EC 2.3.1.51), encoded by WP_010650699.1.
- Acetol + H+ + Nicotinamide adenine dinucleotide - reduced → (R)-Propane-1,2-diol + Nicotinamide adenine dinucleotide in the cytosol. Aldose reductase (acetol), encoded by WP_010648745.1.
- 1,2-Diacyl-sn-glycerol (dihexadec-9-enoyl, n-C16:1) + ATP → ADP + H+ + 1,2-dihexadec-9-enoyl-sn-glycerol 3-phosphate in the cytosol. Diacylglycerol kinase (n-C16:1), encoded by WP_010650922.1.
- 1,2-Diacyl-sn-glycerol (dioctadecanoyl, n-C18:0) + ATP → ADP + H+ + 1,2-dioctadecanoyl-sn-glycerol 3-phosphate in the cytosol. Diacylglycerol kinase (n-C18:0), encoded by WP_010650922.1.
- 1,2-Diacyl-sn-glycerol (dioctadec-11-enoyl, n-C18:1) + ATP → ADP + H+ + 1,2-dioctadec-11-enoyl-sn-glycerol 3-phosphate in the cytosol. Diacylglycerol kinase (n-C18:1), encoded by WP_010650922.1.
- 2-dodecanoyl-sn-glycerol 3-phosphate + H2O → Dodecanoate (n-C12:0) + Glycerol 3-phosphate + 2 H+ in the cytosol. Lysophospholipase L2 (2-acylglycerophosphotidate, n-C12:0) (EC 3.1.1.5), encoded by WP_010647485.1.
- Dodecanoyl-ACP (n-C12:0ACP) + Glycerol 3-phosphate → 1-dodecanoyl-sn-glycerol 3-phosphate + Acyl carrier protein in the cytosol. Glycerol-3-phosphate acyltransferase (C12:0) (EC 2.3.1.15), encoded by WP_010649381.1.
- Glycerol 3-phosphate + Myristoyl-ACP (n-C14:0ACP) → 1-tetradecanoyl-sn-glycerol 3-phosphate + Acyl carrier protein in the cytosol. Glycerol-3-phosphate acyltransferase (C14:0) (EC 2.3.1.15), encoded by WP_010649381.1.
- Glycerol 3-phosphate + Palmitoyl-ACP (n-C16:0ACP) → 1-hexadecanoyl-sn-glycerol 3-phosphate + Acyl carrier protein in the cytosol. Glycerol-3-phosphate acyltransferase (C16:0) (EC 2.3.1.15), encoded by WP_010649381.1.
- Glycerol 3-phosphate + Cis-hexadec-9-enoyl-[acyl-carrier protein] (n-C16:1) → 1-hexadec-9-enoyl-sn-glycerol 3-phosphate + Acyl carrier protein in the cytosol. Glycerol-3-phosphate acyltransferase (C16:1) (EC 2.3.1.15), encoded by WP_010649381.1.
- Glycerol 3-phosphate + Octadecanoyl-ACP (n-C18:0ACP) → 1-octadecanoyl-sn-glycerol 3-phosphate + Acyl carrier protein in the cytosol. Glycerol-3-phosphate acyltransferase (C18:0) (EC 2.3.1.15), encoded by WP_010649381.1.
- Glycerol 3-phosphate + Cis-octadec-11-enoyl-[acyl-carrier protein] (n-C18:1) → 1-octadec-11-enoyl-sn-glycerol 3-phosphate + Acyl carrier protein in the cytosol. Glycerol-3-phosphate acyltransferase (C18:1) (EC 2.3.1.15), encoded by WP_010649381.1.
- Glycerol 3-phosphate + Nicotinamide adenine dinucleotide ⇌ Dihydroxyacetone phosphate + H+ + Nicotinamide adenine dinucleotide - reduced in the cytosol. Glycerol-3-phosphate dehydrogenase (NAD) (EC 1.1.1.94), encoded by WP_010650689.1.
- Glycerol 3-phosphate + Menaquinone 7 → Dihydroxyacetone phosphate + Menaquinol 7 in the cytosol. Glycerol 3 phosphate dehydrogenase  menaquinone 7, encoded by WP_010647541.1.
- 2-tetradecanoyl-sn-glycerol 3-phosphate + H2O → Glycerol 3-phosphate + 2 H+ + Tetradecanoate (n-C14:0) in the cytosol. Lysophospholipase L2 (2-acylglycerophosphotidate, n-C14:0) (EC 3.1.1.5), encoded by WP_010647485.1.
- 2-Acyl-sn-glycero-3-phosphoethanolamine (n-C14:0) + ATP + Tetradecanoate (n-C14:0) → AMP + Phosphatidylethanolamine (ditetradecanoyl, n-C14:0) + Diphosphate in the cytosol. 2-acyl-glycerophospho-ethanolamine acyltransferase (n-C14:0), no gene assigned.
- 2-hexadecanoyl-sn-glycerol 3-phosphate + H2O → Glycerol 3-phosphate + 2 H+ + Hexadecanoate (n-C16:0) in the cytosol. Lysophospholipase L2 (2-acylglycerophosphotidate, n-C16:0) (EC 3.1.1.5), encoded by WP_010647485.1.
- 2-Acyl-sn-glycero-3-phosphoethanolamine (n-C16:0) + ATP + Hexadecanoate (n-C16:0) → AMP + Phosphatidylethanolamine (dihexadecanoyl, n-C16:0) + Diphosphate in the cytosol. 2-acyl-glycerophospho-ethanolamine acyltransferase (n-C16:0) (EC 2.3.1.40), no gene assigned.
- 2-hexadec-9-enoyl-sn-glycerol 3-phosphate + H2O → Glycerol 3-phosphate + 2 H+ + Hexadecenoate (n-C16:1) in the cytosol. Lysophospholipase L2 (2-acylglycerophosphotidate, n-C16:1), encoded by WP_010647485.1.
- 2-Acyl-sn-glycero-3-phosphoethanolamine (n-C16:1) + ATP + Hexadecenoate (n-C16:1) → AMP + Phosphatidylethanolamine (dihexadec-9enoyl, n-C16:1) + Diphosphate in the cytosol. 2-acyl-glycerophospho-ethanolamine acyltransferase (n-C16:1), no gene assigned.
- 2-octadecanoyl-sn-glycerol 3-phosphate + H2O → Glycerol 3-phosphate + 2 H+ + Octadecanoate (n-C18:0) in the cytosol. Lysophospholipase L2 (2-acylglycerophosphotidate, n-C18:0) (EC 3.1.1.5), encoded by WP_010647485.1.
- 2-Acyl-sn-glycero-3-phosphoethanolamine (n-C18:0) + ATP + Octadecanoate (n-C18:0) → AMP + Phosphatidylethanolamine (dioctadecanoyl, n-C18:0) + Diphosphate in the cytosol. 2-acyl-glycerophospho-ethanolamine acyltransferase (n-C18:0) (EC 2.3.1.40), no gene assigned.
- 2-octadec-11-enoyl-sn-glycerol 3-phosphate + H2O → Glycerol 3-phosphate + 2 H+ + Octadecenoate (n-C18:1) in the cytosol. Lysophospholipase L2 (2-acylglycerophosphotidate, n-C18:1), encoded by WP_010647485.1.
- 2-Acyl-sn-glycero-3-phosphoethanolamine (n-C18:1) + ATP + Octadecenoate (n-C18:1) → AMP + Phosphatidylethanolamine (dioctadec-11-enoyl, n-C18:1) + Diphosphate in the cytosol. 2-acyl-glycerophospho-ethanolamine acyltransferase (n-C18:1), no gene assigned.
- 2-Acyl-sn-glycero-3-phosphoethanolamine (n-C12:0) + H2O → Dodecanoate (n-C12:0) + Sn-Glycero-3-phosphoethanolamine + H+ in the cytosol. Lysophospholipase L2 (2-acylglycerophosphoethanolamine, n-C12:0), encoded by WP_010647485.1.
- Sn-Glycero-3-phosphoethanolamine + H2O → Ethanolamine + Glycerol 3-phosphate + H+ in the cytosol. Glycerophosphodiester phosphodiesterase (Glycerophosphoethanolamine) (EC 3.1.4.46), encoded by WP_010648257.1 or WP_010650785.1.
- 2-Acyl-sn-glycero-3-phosphoglycerol (n-C14:0) + H2O → Glycerophosphoglycerol + H+ + Tetradecanoate (n-C14:0) in the cytosol. Lysophospholipase L2 (2-acylglycerophosphoglycerol, n-C14:0), encoded by WP_010647485.1.
- Glycerophosphoglycerol + H2O → Glycerol + Glycerol 3-phosphate + H+ in the cytosol. Glycerophosphodiester phosphodiesterase (Glycerophosphoglycerol) (EC 3.1.4.46), encoded by WP_010648257.1 or WP_010650785.1.
- 2-Acyl-sn-glycero-3-phosphoglycerol (n-C14:1) + H2O → Glycerophosphoglycerol + H+ + Tetradecenoate (n-C14:1) in the cytosol. Lysophospholipase L2 (2-acylglycerophosphoglycerol, n-C14:1), encoded by WP_010647485.1.
- 2-Acyl-sn-glycero-3-phosphoethanolamine (n-C14:1) + ATP + Tetradecenoate (n-C14:1) → AMP + Phosphatidylethanolamine (ditetradec-7-enoyl, n-C14:1) + Diphosphate in the cytosol. 2-acyl-glycerophospho-ethanolamine acyltransferase (n-C14:1), no gene assigned.
- 2-Acyl-sn-glycero-3-phosphoglycerol (n-C14:1) + ATP + Tetradecenoate (n-C14:1) → AMP + Phosphatidylglycerol (ditetradec-7-enoyl, n-C14:1) + Diphosphate in the cytosol. 2-acyl-glycerophospho-glycerol acyltransferase (n-C14:1), no gene assigned.
- H2O + 1,2-dihexadec-9-enoyl-sn-glycerol 3-phosphate → 1,2-Diacyl-sn-glycerol (dihexadec-9-enoyl, n-C16:1) + Phosphate in the periplasm. Phosphatidate phosphatase (periplasmic, n-C16:1), no gene assigned.
- H2O + 1,2-dioctadecanoyl-sn-glycerol 3-phosphate → 1,2-Diacyl-sn-glycerol (dioctadecanoyl, n-C18:0) + Phosphate in the periplasm. Phosphatidate phosphatase (periplasmic, n-C18:0), no gene assigned.
- H2O + 1,2-dioctadec-11-enoyl-sn-glycerol 3-phosphate → 1,2-Diacyl-sn-glycerol (dioctadec-11-enoyl, n-C18:1) + Phosphate in the periplasm. Phosphatidate phosphatase (periplasmic, n-C18:1), no gene assigned.
- H2O + Phosphatidylglycerophosphate (ditetradecanoyl, n-C14:0) → Phosphatidylglycerol (ditetradecanoyl, n-C14:0) + Phosphate in the periplasm. Phosphatidylglycerol phosphate phosphatase (periplasm, n-C14:0), no gene assigned.
- H2O + Phosphatidylglycerol (ditetradecanoyl, n-C14:0) → 2-Acyl-sn-glycero-3-phosphoglycerol (n-C14:0) + H+ + Tetradecanoate (n-C14:0) in the periplasm. Phospholipase A1 (phosphatidylglycerol, n-C14:0) (periplasm), no gene assigned.
- H2O + Phosphatidylglycerophosphate (ditetradec-7-enoyl, n-C14:1) → Phosphatidylglycerol (ditetradec-7-enoyl, n-C14:1) + Phosphate in the periplasm. Phosphatidylglycerol phosphate phosphatase (periplasm, n-C14:1), no gene assigned.
- H2O + Phosphatidylglycerol (ditetradec-7-enoyl, n-C14:1) → 2-Acyl-sn-glycero-3-phosphoglycerol (n-C14:1) + H+ + Tetradecenoate (n-C14:1) in the periplasm. Phospholipase A1 (phosphatidylglycerol, n-C14:1) (periplasm), no gene assigned.
- H2O + 1,2-didodecanoyl-sn-glycerol 3-phosphate → 2-dodecanoyl-sn-glycerol 3-phosphate + Dodecanoate (n-C12:0) in the periplasm. Phospholipase A1 (phosphatidate, n-C12:0) (periplasm) (EC 3.1.1.32), no gene assigned.
- H2O + 1,2-ditetradecanoyl-sn-glycerol 3-phosphate → 2-tetradecanoyl-sn-glycerol 3-phosphate + Tetradecanoate (n-C14:0) in the periplasm. Phospholipase A1 (phosphatidate, n-C14:0) (periplasm) (EC 3.1.1.32), no gene assigned.
- H2O + 1,2-dihexadecanoyl-sn-glycerol 3-phosphate → 2-hexadecanoyl-sn-glycerol 3-phosphate + Hexadecanoate (n-C16:0) in the periplasm. Phospholipase A1 (phosphatidate, n-C16:0) (periplasm) (EC 3.1.1.32), no gene assigned.
- H2O + 1,2-dihexadec-9-enoyl-sn-glycerol 3-phosphate → 2-hexadec-9-enoyl-sn-glycerol 3-phosphate + Hexadecenoate (n-C16:1) in the periplasm. Phospholipase A1 (phosphatidate, n-C16:1) (periplasm), no gene assigned.
- H2O + 1,2-dioctadecanoyl-sn-glycerol 3-phosphate → 2-octadecanoyl-sn-glycerol 3-phosphate + Octadecanoate (n-C18:0) in the periplasm. Phospholipase A1 (phosphatidate, n-C18:0) (periplasm) (EC 3.1.1.32), no gene assigned.
- H2O + 1,2-dioctadec-11-enoyl-sn-glycerol 3-phosphate → 2-octadec-11-enoyl-sn-glycerol 3-phosphate + Octadecenoate (n-C18:1) in the periplasm. Phospholipase A1 (phosphatidate, n-C18:1) (periplasm), no gene assigned.
- H2O + Phosphatidylethanolamine (didodecanoyl, n-C12:0) → 2-Acyl-sn-glycero-3-phosphoethanolamine (n-C12:0) + Dodecanoate (n-C12:0) + H+ in the periplasm. Phospholipase A1 (phosphatidylethanolamine, n-C12:0) (periplasm), no gene assigned.
- H2O + Phosphatidylethanolamine (ditetradecanoyl, n-C14:0) → 2-Acyl-sn-glycero-3-phosphoethanolamine (n-C14:0) + H+ + Tetradecanoate (n-C14:0) in the periplasm. Phospholipase A1 (phosphatidylethanolamine, n-C14:0) (periplasm), no gene assigned.
- H2O + Phosphatidylethanolamine (ditetradec-7-enoyl, n-C14:1) → 2-Acyl-sn-glycero-3-phosphoethanolamine (n-C14:1) + H+ + Tetradecenoate (n-C14:1) in the periplasm. Phospholipase A1 (phosphatidylethanolamine, n-C14:1) (periplasm), no gene assigned.
- H2O + Phosphatidylethanolamine (dihexadecanoyl, n-C16:0) → 2-Acyl-sn-glycero-3-phosphoethanolamine (n-C16:0) + H+ + Hexadecanoate (n-C16:0) in the periplasm. Phospholipase A1 (phosphatidylethanolamine, n-C16:0) (periplasm) (EC 3.1.1.32), no gene assigned.
- H2O + Phosphatidylethanolamine (dihexadec-9enoyl, n-C16:1) → 2-Acyl-sn-glycero-3-phosphoethanolamine (n-C16:1) + H+ + Hexadecenoate (n-C16:1) in the periplasm. Phospholipase A1 (phosphatidylethanolamine, n-C16:1) (periplasm), no gene assigned.
- H2O + Phosphatidylethanolamine (dioctadecanoyl, n-C18:0) → 2-Acyl-sn-glycero-3-phosphoethanolamine (n-C18:0) + H+ + Octadecanoate (n-C18:0) in the periplasm. Phospholipase A1 (phosphatidylethanolamine, n-C18:0) (periplasm) (EC 3.1.1.32), no gene assigned.
- H2O + Phosphatidylethanolamine (dioctadec-11-enoyl, n-C18:1) → 2-Acyl-sn-glycero-3-phosphoethanolamine (n-C18:1) + H+ + Octadecenoate (n-C18:1) in the periplasm. Phospholipase A1 (phosphatidylethanolamine, n-C18:1) (periplasm), no gene assigned.

Genes: WP_010649381.1, WP_010650699.1, WP_010648745.1, WP_010649108.1, WP_010651812.1, WP_010650922.1, WP_010651144.1, WP_010650689.1, WP_010647541.1, WP_010648257.1, WP_010650785.1, WP_010647485.1